One subsystem of AGORA2 Staphylococcus epidermidis VCU045, a genome-scale metabolic model of Staphylococcus epidermidis VCU045, version 2.01: 11 reactions and 13 genes.

1. 3,4-Dihydroxy-2-butanone-4-phosphate synthase, EC 4.1.99.12
   D-ribulose 5-phosphate(2-) -> 3,4-dihydroxy-2-butanone 4-phosphate + Formate + H+  (cytosol)
   Genes: 904321.3.1185_6.peg

2. riboflavin synthase, EC 2.5.1.9
   4-(1-D-Ribitylamino)-5-aminouracil + 3,4-dihydroxy-2-butanone 4-phosphate -> 6,7-Dimethyl-8-(1-D-ribityl)lumazine + 2 H2O + phosphate  (cytosol)
   Genes: 904321.3.1184_8.peg

3. riboflavin synthase, EC 2.5.1.9
   2 6,7-Dimethyl-8-(1-D-ribityl)lumazine -> 4-(1-D-Ribitylamino)-5-aminouracil + Riboflavin  (cytosol)
   Genes: 904321.3.1186_10.peg

4. Riboflavin Kinase, EC 2.7.1.26
   ATP + Riboflavin -> ADP + FMN + H+  (cytosol)
   Genes: 904321.3.836_19_17.peg

5. FMN Adenylyltransferase, EC 2.7.7.2
   ATP + FMN + H+ -> FAD + Diphosphate  (cytosol)
   Genes: 904321.3.836_19_17.peg

6. diaminohydroxyphosphoribosylaminopryrimidine deaminase (25drapp), EC 3.5.4.26
   2,5-Diamino-6-(ribosylamino)-4-(3H)-pyrimidinone 5-phosphate + H2O + H+ -> 5-Amino-6-(5-phosphoribosylamino)uracil + Ammonium  (cytosol)
   Genes: 904321.3.1187_2_5.peg

7. 5-amino-6-(5-phosphoribosylamino)uracil reductase, EC 1.1.1.193
   5-Amino-6-(5-phosphoribosylamino)uracil + H+ + NADPH -> 5-Amino-6-(5-phosphoribitylamino)uracil + NADP+  (cytosol)
   Genes: 904321.3.1187_2_5.peg

8. Ferroxidase, EC 1.16.3.1
   4 Fe2+ + 4 H+ + O2 -> 4 Fe3+ + 2 H2O  (cytosol)
   Genes: SEVCU045_RS01190

9. GTP cyclohydrolase II, EC 3.5.4.25
   GTP + 3 H2O -> 2,5-Diamino-6-hydroxy-4-(5-phosphoribosylamino)-pyrimidine + Formate + 2 H+ + Diphosphate  (cytosol)
   Genes: 904321.3.1185_6.peg

10. diaminohydroxyphosphoribosylaminopyrimidine deaminase, EC 3.5.4.26
   2,5-Diamino-6-hydroxy-4-(5-phosphoribosylamino)-pyrimidine + H2O + H+ -> 5-Amino-6-(5-phosphoribosylamino)uracil + Ammonium  (cytosol)
   Genes: SEVCU045_RS05770 and SEVCU045_RS05770

11. GTP diphosphokinase, EC 2.7.6.5
   ATP + GTP -> AMP + Guanosine 3-diphosphate 5-triphosphate + H+  (cytosol)
   Genes: SEVCU045_RS03700 or (EQW00_RS02425 [WP_002438184.1] or EQW00_RS06100 [WP_001832683.1] or SEVCU045_RS02340 or SEVCU045_RS10905 or yjbM [WP_001829266.1])

Genes: 904321.3.1187_2_5.peg, 904321.3.1185_6.peg, SEVCU045_RS05770, SEVCU045_RS01190, 904321.3.836_19_17.peg, SEVCU045_RS03700, EQW00_RS02425, EQW00_RS06100, SEVCU045_RS02340, SEVCU045_RS10905, yjbM, 904321.3.1184_8.peg, 904321.3.1186_10.peg

Subsystem: Vitamin B2 metabolism